One subsystem of 1254.353 (emmamglass/ProbioticsAndWomensHealth), a genome-scale metabolic model of Pediococcus acidilactici: 3 reactions and 6 genes.
The model file names no subsystems; reactions are grouped by the subsystem or pathway that their identifiers have in BiGG, VMH, KEGG or MetaCyc, so a group may be only a fragment of its pathway.
The model names genes by KEGG entries, such as rrs:RoseRS_2559. These are probably homologs, not this organism's own genes.

1. ALAR, EC 5.1.1.1
   L-Alanine <-> D-Alanine  (cytosol)
   Genes: rrs:RoseRS_2559 or paci:A4V11_05215 or ckp:ckrop_1741

2. ALAALAr, EC 6.3.2.4
   ATP + 2 D-Alanine -> ADP + Phosphate + H+ + Ala-Ala  (cytosol)
   Genes: paci:A4V11_03455

3. D-Alanine:poly(ribitol phosphate) ligase (AMP-forming), EC 6.1.1.13
   (Ribitol phosphate)n + ATP + D-Alanine <-> O-D-Alanyl-poly(ribitol phosphate) + PPi + AMP + H+  (cytosol)
   Genes: paci:A4V11_05375 or paci:A4V11_05385

Subsystem: D-Alanine metabolism